Pathway: Biosynthesis of nucleotide sugars - Methanothermobacter wolfeii
KEGG pathway mwo01250
Organism: Methanothermobacter wolfeii (Prokaryotes > Archaea > Methanobacteriota > Methanothermobacter)
Projected from a reference pathway through KEGG orthologs, so not all of it need apply to this organism.
Class: Pathway map

dTDP-L-Rha biosynthesis, Glc-1P => dTDP-L-Rha (module M00793, complete in this genome):
1) D-Glucose 1-phosphate => dTDP-glucose. dTTP + D-Glucose 1-phosphate <=> Diphosphate + dTDP-glucose (R02328, EC 2.7.7.24). Catalysed by glucose-1-phosphate thymidylyltransferase: rmlA (MWSIV6_0325); UDP-N-acetylglucosamine diphosphorylase / glucose-1-phosphate thymidylyltransferase / UDP-N-acetylgalactosamine diphosphorylase / glucosamine-1-phosphate N-acetyltransferase / galactosamine-1-phosphate N-acetyltransferase: glmU (MWSIV6_0133).
2) dTDP-glucose => dTDP-4-oxo-6-deoxy-D-glucose. dTDP-glucose <=> dTDP-4-oxo-6-deoxy-D-glucose + H2O (R06513, EC 4.2.1.46). Catalysed by dTDP-glucose 4,6-dehydratase: novT (MWSIV6_0323), UXS1 (MWSIV6_0764).
3) dTDP-4-oxo-6-deoxy-D-glucose <=> dTDP-4-dehydro-beta-L-rhamnose (R06514, EC 5.1.3.13). Catalysed by dTDP-4-dehydrorhamnose 3,5-epimerase: rmlC (MWSIV6_0324).
4) dTDP-4-dehydro-beta-L-rhamnose => dTDP-L-rhamnose. dTDP-L-rhamnose + NADP+ <=> dTDP-4-dehydro-beta-L-rhamnose + NADPH + H+ (R02777, EC 1.1.1.133). Catalysed by dTDP-4-dehydrorhamnose reductase: spsK (MWSIV6_0326).

UDP-GlcNAc biosynthesis, prokaryotes, Fru-6P => UDP-GlcNAc (module M00909, complete in this genome):
1) D-Fructose 6-phosphate => D-Glucosamine 6-phosphate. L-Glutamine + D-Fructose 6-phosphate <=> L-Glutamate + D-Glucosamine 6-phosphate (R00768, EC 2.6.1.16). Catalysed by glutamine---fructose-6-phosphate transaminase (isomerizing): glmS (MWSIV6_0585).
2) D-Glucosamine 6-phosphate => alpha-D-Glucosamine 1-phosphate. alpha-D-Glucosamine 1-phosphate <=> D-Glucosamine 6-phosphate (R02060, EC 5.4.2.10). Catalysed by phosphoglucosamine mutase: glmM_1 (MWSIV6_0134).
3) alpha-D-Glucosamine 1-phosphate => N-Acetyl-alpha-D-glucosamine 1-phosphate. Acetyl-CoA + alpha-D-Glucosamine 1-phosphate <=> CoA + N-Acetyl-alpha-D-glucosamine 1-phosphate (R05332, EC 2.3.1.157). Catalysed by UDP-N-acetylglucosamine diphosphorylase / glucose-1-phosphate thymidylyltransferase / UDP-N-acetylgalactosamine diphosphorylase / glucosamine-1-phosphate N-acetyltransferase / galactosamine-1-phosphate N-acetyltransferase: glmU.
4) N-Acetyl-alpha-D-glucosamine 1-phosphate => UDP-N-acetyl-alpha-D-glucosamine. UTP + N-Acetyl-alpha-D-glucosamine 1-phosphate <=> Diphosphate + UDP-N-acetyl-alpha-D-glucosamine (R00416, EC 2.7.7.23). Catalysed by UDP-N-acetylglucosamine diphosphorylase / glucose-1-phosphate thymidylyltransferase / UDP-N-acetylgalactosamine diphosphorylase / glucosamine-1-phosphate N-acetyltransferase / galactosamine-1-phosphate N-acetyltransferase: glmU.

UDP-ManNAcA biosynthesis, UDP-GlcNAc => UDP-ManNAcA (module M01014, complete in this genome):
1) UDP-N-acetyl-alpha-D-glucosamine <=> UDP-N-acetyl-D-mannosamine (R00420, EC 5.1.3.14). Catalysed by UDP-N-acetylglucosamine 2-epimerase (non-hydrolysing): wecB (MWSIV6_1214).
2) UDP-N-acetyl-D-mannosamine => UDP-N-acetyl-D-mannosaminouronate. UDP-N-acetyl-D-mannosamine + 2 NAD+ + H2O <=> UDP-N-acetyl-D-mannosaminouronate + 2 NADH + 2 H+ (R03317, EC 1.1.1.336). Catalysed by UDP-N-acetyl-D-mannosaminuronic acid dehydrogenase: wecC (MWSIV6_1213).

UDP-Galf biosynthesis, UDP-Glc => UDP-Galf (module M01004, complete in this genome):
1) UDP-glucose <=> UDP-alpha-D-galactose (R00291, EC 5.1.3.2). Catalysed by UDP-glucose 4-epimerase: wbgU (MWSIV6_0771), exoB (MWSIV6_1005).
2) UDP-alpha-D-galactose <=> UDP-alpha-D-galactofuranose (R00505, EC 5.4.99.9). Catalysed by UDP-galactopyranose mutase: glf (MWSIV6_0741).

UDP-GalNAc biosynthesis, Fru-6P => UDP-GalNAc (module M01002, partly present):
1) D-Fructose 6-phosphate => D-Glucosamine 6-phosphate. Reaction R00768 (glmS), as in step 1 of module M00909.
2) D-Glucosamine 6-phosphate <=> D-Galactosamine 6-phosphate. Reaction R12220. No gene is listed for this step.
3) D-Galactosamine 6-phosphate => alpha-D-Galactosamine 1-phosphate. Reaction R12221. No gene is listed for this step.
4) alpha-D-Galactosamine 1-phosphate => N-Acetyl-alpha-D-galactosamine 1-phosphate. Acetyl-CoA + alpha-D-Galactosamine 1-phosphate <=> CoA + N-Acetyl-alpha-D-galactosamine 1-phosphate (R12242, EC 2.3.1.276). Catalysed by UDP-N-acetylglucosamine diphosphorylase / glucose-1-phosphate thymidylyltransferase / UDP-N-acetylgalactosamine diphosphorylase / glucosamine-1-phosphate N-acetyltransferase / galactosamine-1-phosphate N-acetyltransferase: glmU.
5) N-Acetyl-alpha-D-galactosamine 1-phosphate => UDP-N-acetyl-D-galactosamine. UTP + N-Acetyl-alpha-D-galactosamine 1-phosphate <=> Diphosphate + UDP-N-acetyl-D-galactosamine (R10183, EC 2.7.7.83). Catalysed by UDP-N-acetylglucosamine diphosphorylase / glucose-1-phosphate thymidylyltransferase / UDP-N-acetylgalactosamine diphosphorylase / glucosamine-1-phosphate N-acetyltransferase / galactosamine-1-phosphate N-acetyltransferase: glmU.

UDP-Glc biosynthesis, Glc => UDP-Glc (module M00549, partly present):
1) alpha-D-Glucose => alpha-D-Glucose 6-phosphate. Reaction R01786 or R02189. No gene is listed for this step.
2) alpha-D-Glucose 6-phosphate => D-Glucose 1-phosphate. D-Glucose 1-phosphate <=> alpha-D-Glucose 6-phosphate (R00959, EC 5.4.2.2). Catalysed by phosphomannomutase / phosphoglucomutase: glmM (MWSIV6_0128), glmM_3 (MWSIV6_0299).
3) D-Glucose 1-phosphate => UDP-glucose. UTP + D-Glucose 1-phosphate <=> Diphosphate + UDP-glucose (R00289, EC 2.7.7.9). Catalysed by UTP--glucose-1-phosphate uridylyltransferase: gtaB (MWSIV6_1008).

UDP-GalNAcA biosynthesis, UDP-GlcNAc => UDP-GalNAcA (module M01036, partly present):
1) UDP-N-acetyl-alpha-D-glucosamine => UDP-N-acetyl-2-amino-2-deoxy-D-glucuronate. Reaction R00421. No gene is listed for this step.
2) UDP-N-acetyl-2-amino-2-deoxy-D-glucuronate <=> UDP-N-acetyl-D-galactosaminuronic acid (R08706, EC 5.1.3.45). Catalysed by UDP-N-acetylglucosamine/UDP-N-acetyl-alpha-D-glucosaminouronate 4-epimerase: wbgU.
3) From the substrate of step 1: UDP-N-acetyl-alpha-D-glucosamine <=> UDP-N-acetyl-D-galactosamine (R00418, EC 5.1.3.7). Catalysed by UDP-N-acetylglucosamine/UDP-N-acetyl-alpha-D-glucosaminouronate 4-epimerase: wbgU.
4) UDP-N-acetyl-D-galactosamine => UDP-N-acetyl-D-galactosaminuronic acid. Reaction R06894. No gene is listed for this step.

GDP-Man biosynthesis, Man => GDP-Man (module M01015, partly present):
1) D-Mannose => D-Mannose 6-phosphate. Reaction R01326. No gene is listed for this step.
2) D-Mannose 6-phosphate <=> D-Mannose 1-phosphate (R01818, EC 5.4.2.8). Catalysed by phosphomannomutase / phosphoglucomutase: glmM, glmM_3.
3) D-Mannose 1-phosphate => GDP-mannose. GTP + D-Mannose 1-phosphate <=> Diphosphate + GDP-mannose (R00885, EC 2.7.7.13). Catalysed by mannose-1-phosphate guanylyltransferase: MWSIV6_0300.

Further reactions:
  UDP-L-arabinose <=> UDP-L-arabinofuranose (R09009, EC 5.4.99.9). Catalysed by UDP-galactopyranose mutase: glf.

Modules complete in this genome:
  dTDP-L-Rha biosynthesis, Glc-1P => dTDP-L-Rha (M00793)
  UDP-GlcNAc biosynthesis, prokaryotes, Fru-6P => UDP-GlcNAc (M00909)
  UDP-ManNAcA biosynthesis, UDP-GlcNAc => UDP-ManNAcA (M01014)
  UDP-Galf biosynthesis, UDP-Glc => UDP-Galf (M01004)
